One subsystem of Parabacteroides merdae ATCC 43184 (cgj-tang/MAMBO_MCMC_run), a genome-scale metabolic model of Parabacteroides merdae ATCC 43184: 7 reactions and 6 genes.
The model file names no subsystems; reactions are grouped by the subsystem or pathway that their identifiers have in BiGG, VMH, KEGG or MetaCyc, so a group may be only a fragment of its pathway.

1. calcium transport via ABC system, EC 3.6.3, 3.6.3.8
   ATP [cytosol] + calcium(2+) [extracellular] + Water [cytosol] -> ADP [cytosol] + calcium(2+) [cytosol] + proton [cytosol] + hydrogenphosphate [cytosol]

2. cytochrome oxidase bd (ubiquinol-8: 2 protons), EC 1.10.3.14
   2 proton [cytosol] + 0.5 O2 [cytosol] + Ubiquinol-8 [cytosol] -> Water [cytosol] + 2 proton [extracellular] + Ubiquinone-8 [cytosol]
   Genes: 0000000.0.peg.118 [g183] or (0000000.0.peg.465 [g184] and 0000000.0.peg.466 [g185])

3. hydrogenase (ubiquinone-8: 2 protons), EC 1.12.99.6
   Hydrogen [cytosol] + 2 proton [cytosol] + Ubiquinone-8 [cytosol] -> 2 proton [extracellular] + Ubiquinol-8 [cytosol]
   Genes: 0000000.0.peg.466 [g185]

4. D-lactate dehydrogenase, EC 1.1.2.4
   (R)-lactate + Ubiquinone-8 -> pyruvate + Ubiquinol-8  (cytosol)
   Genes: 0000000.0.peg.2019 [g237]

5. succinate dehyrdogenase, EC 1.3.99.1
   Flavin adenine dinucleotide reduced + Ubiquinone-8 <-> Flavin adenine dinucleotide oxidized + Ubiquinol-8  (cytosol)
   Genes: 0000000.0.peg.116 [g268] and 0000000.0.peg.117 [g269]

6. fumarate reductase, EC 1.3.99.1
   Fumarate + Ubiquinol-8 -> Ubiquinone-8 + Succinate  (cytosol)

7. succinate dehydrogenase (irreversible), EC 1.3.5.2
   Ubiquinone-8 + Succinate -> Fumarate + Ubiquinol-8  (cytosol)
   Genes: 0000000.0.peg.116 [g268] and 0000000.0.peg.117 [g269]

Genes: 0000000.0.peg.118, 0000000.0.peg.465, 0000000.0.peg.466, 0000000.0.peg.2019, 0000000.0.peg.116, 0000000.0.peg.117

Subsystem: Oxidative Phosphorylation